1496.6001.PATRIC.KEGGprot.bhi (csbl/cdifficile_diet_interactions): Phenylpropanoid biosynthesis
Organism: an organism or community that the file does not name
4 reactions and 4 genes.
The model file names no subsystems; reactions are grouped by the subsystem or pathway that their identifiers have in BiGG, VMH, KEGG or MetaCyc, so a group may be only a fragment of its pathway.
Gene identifiers with a prefix, such as noa:BKM31_32915, appear to be sequence matches in KEGG and can belong to other species.

1. Beta-D-Glucosyl-2-Coumarinate Glucohydrolase (rxn33569_c), EC 3.2.1.21
   beta-D-Glucosyl-2-coumarinate + H2O ⇌ 2-Coumarinate + beta-D-Glucose  (cytosol)
   Genes: noa:BKM31_32915 or now:GBF35_11770

2. S-Adenosyl-L-Methionine:Caffeoyl-Coa 3-O-Methyltransferase (rxn33703_c), EC 2.1.1.104
   5-Hydroxyferuloyl-CoA + S-Adenosyl-L-methionine ⇌ Sinapoyl-CoA + S-Adenosyl-homocysteine + H+  (cytosol)
   Genes: bce:BC4378

3. phenylacrylic acid decarboxylase (rxn02118_c), EC 4.1.1.-
   4-Coumarate + H+ → 4-Vinylphenol + CO2  (cytosol)
   Genes: din:Selin_2041

4. rxn02415 (rxn02415_c), EC 4.1.1.-
   Caffeate + H+ → 3,4-Dihydroxystyrene + CO2  (cytosol)
   Genes: din:Selin_2041

Genes: noa:BKM31_32915, now:GBF35_11770, bce:BC4378, din:Selin_2041